photorespiration II in Isoalcanivorax pacificus
Subsystem of Alcanivorax-pacificus (paromita98/RECONSTRUCTION-OF-GENOME-SCALE-METABOLIC-MODEL), a genome-scale metabolic model of Isoalcanivorax pacificus. It holds 3 reactions and 2 genes.

1. 2-Phospho-D-glycerate 2,3-phosphomutase (rxn01106_c0), EC 5.4.2.11, 3.1.3.13
   2-Phospho-D-glycerate <=> 3-Phosphoglycerate  (cytosol)
   Genes: NZ_CP004387_1_2409126_2409860

2. 5,10-Methylenetetrahydrofolate:glycine hydroxymethyltransferase (rxn00692_c0), EC 2.1.2.1
   H2O + Glycine + 5-10-Methylenetetrahydrofolate <=> L-Serine + Tetrahydrofolate  (cytosol)
   Genes: NZ_CP004387_1_3508353_3507109

3. 5,10-methylenetetrahydromethanopterin:glycine hydroxymethyltransferase (rxn15964_c0), EC 2.1.2.1
   L-Serine + H4MPT => H2O + Glycine + 5,10-Methylenetetrahydromethanopterin  (cytosol)
   Genes: NZ_CP004387_1_3508353_3507109

Genes: NZ_CP004387_1_3508353_3507109, NZ_CP004387_1_2409126_2409860